AGORA2 Acinetobacter haemolyticus NIPH 261: Ubiquinone and other terpenoid-quinone biosynthesis
Organism: Acinetobacter haemolyticus NIPH 261
18 reactions and 15 genes.

1. S-adenosylmethione:2-demthylmenaquinole methyltransferase (menaquinone 8), EC 2.1.1.163
   2-Demethylmenaquinol 8 + S-Adenosyl-L-methionine → S-Adenosyl-L-homocysteine + H+ + Menaquinol 8  (cytosol)
   Genes: 1217986.3.peg.158

2. S-adenosylmethione:2-demthylmenaquinone methyltransferase (menaquinone 8)
   2-Demethylmenaquinone 8 + S-Adenosyl-L-methionine ⇌ S-Adenosyl-L-homocysteine + H+ + Menaquinone 8  (cytosol)
   Genes: 1217986.3.158.peg

3. 3-demethylubiquinone-9 3-o-methyltransferase, EC 2.1.1.64
   S-Adenosyl-L-methionine + 2-Octaprenyl-3-methyl-5-hydroxy-6-methoxy-1,4-benzoquinone ⇌ S-Adenosyl-L-homocysteine + Ubiquinone-8  (cytosol)
   Genes: 1217986.3.3380_11.peg or 1217986.3.3380_11.peg

4. 2-heptaprenyl-1,4-naphthoquinone methyltransferase (EC 2.1.1.163), EC 2.1.1.-
   S-Adenosyl-L-methionine + Demethylphylloquinone ⇌ S-Adenosyl-L-homocysteine + H+ + phylloquinone  (cytosol)
   Genes: g.31235.CDS.681 or g.31235.CDS.681

5. Chorismate pyruvate lyase, EC 4.1.3.40
   chorismate → 4-hydroxybenzoate + Pyruvate  (cytosol)
   Genes: 1217986.3.2486_1.peg

6. Hydroxybenzoate octaprenyltransferase, EC 2.5.1.39
   4-hydroxybenzoate + all-trans-Octaprenyl diphosphate → 3-Octaprenyl-4-hydroxybenzoate + Diphosphate  (cytosol)
   Genes: 1217986.3.2485_4.peg

7. Octaprenyl-hydroxybenzoate decarboxylase, EC 4.1.1.-
   3-Octaprenyl-4-hydroxybenzoate + H+ → 2-Octaprenylphenol + CO2  (cytosol)
   Genes: 1217986.3.162_7.peg

8. R04987, EC 1.14.13.-
   2-Octaprenylphenol + H+ + NADPH + O2 → 2-Octaprenyl-6-hydroxyphenol + H2O + NADP+  (cytosol)
   Genes: 1217986.3.2523.peg

9. 2-octaprenyl-6-hydroxyphenol methylase, EC 2.1.1.222, 2.1.1.64
   2-Octaprenyl-6-hydroxyphenol + S-Adenosyl-L-methionine → 2-Octaprenyl-6-methoxyphenol + S-Adenosyl-L-homocysteine + H+  (cytosol)
   Genes: 1217986.3.3380_11.peg or 1217986.3.3380_11.peg

10. 2-octaprenyl-6-methoxyphenol hydroxylase, EC 1.14.13.-
   2-Octaprenyl-6-methoxyphenol + O2 → 2-Octaprenyl-6-methoxy-1,4-benzoquinone + H2O  (cytosol)
   Genes: 1217986.3.2524.peg

11. 2-octaprenyl-6-methoxyphenol hydroxylase
   2-Octaprenyl-6-methoxyphenol + 0.5 O2 → 2-Octaprenyl-6-methoxy-1,4-benzoquinol  (cytosol)
   Genes: 1217986.3.peg.2524

12. 2-Octaprenyl-6-methoxy-benzoquinol methylase, EC 2.1.1.201
   2-Octaprenyl-6-methoxy-1,4-benzoquinol + S-Adenosyl-L-methionine → 2-Octaprenyl-3-methyl-6-methoxy- 1,4-benzoquinol + S-Adenosyl-L-homocysteine + H+  (cytosol)
   Genes: 1217986.3.peg.158

13. 2-Octaprenyl-3-methyl-6-methoxy-1,4-benzoquinol hydroxylase
   2-Octaprenyl-3-methyl-6-methoxy- 1,4-benzoquinol + 0.5 O2 → 2-Octaprenyl-3-methyl-5-hydroxy-6-methoxy-1,4-benzoquinol  (cytosol)
   Genes: 1217986.3.peg.2319 or 1217986.3.peg.2523

14. 3-Dimethylubiquinonol 3-methyltransferase, EC 2.1.1.64
   2-Octaprenyl-3-methyl-5-hydroxy-6-methoxy-1,4-benzoquinol + S-Adenosyl-L-methionine → S-Adenosyl-L-homocysteine + H+ + Ubiquinol-8  (cytosol)
   Genes: 1217986.3.peg.3380

15. 2-octaprenyl-6-methoxyphenol hydroxylase (anaerobic), EC 1.14.13.-
   2-Octaprenyl-6-methoxyphenol + 2 ATP + 3 H2O + NAD+ → 2-Octaprenyl-6-methoxy-1,4-benzoquinol + 2 ADP + 3 H+ + NADH + 2 phosphate  (cytosol)

16. 2-Octaprenylphenol hydroxylase
   2-Octaprenylphenol + 0.5 O2 → 2-Octaprenyl-6-hydroxyphenol  (cytosol)
   Genes: 1217986.3.peg.156

17. 2-Octaprenylphenol hydroxylase (anaerobic)
   2-Octaprenylphenol + 2 ATP + 3 H2O + NAD+ → 2-Octaprenyl-6-hydroxyphenol + 2 ADP + 3 H+ + NADH + 2 phosphate  (cytosol)

18. O-succinylbenzoate-CoA synthase, EC 4.2.1.-
   2-Succinyl-6-hydroxy-2,4-cyclohexadiene-1-carboxylate → H2O + o-Succinylbenzoate  (cytosol)
   Genes: 1217986.3.2704.peg

Genes: 1217986.3.2524.peg, 1217986.3.peg.158, 1217986.3.158.peg, 1217986.3.2486_1.peg, 1217986.3.peg.3380, 1217986.3.3380_11.peg, 1217986.3.2485_4.peg, 1217986.3.2523.peg, 1217986.3.peg.2319, 1217986.3.peg.2523, 1217986.3.peg.2524, 1217986.3.162_7.peg, 1217986.3.peg.156, g.31235.CDS.681, 1217986.3.2704.peg